One subsystem of SRR9274971.asm1 (Gibbons-Lab/2021_microbiome_course_data), a genome-scale metabolic model of an organism or community that the file does not name: 213 reactions and 281 genes.
The model file names no subsystems; reactions are grouped by the subsystem or pathway that their identifiers have in BiGG, VMH, KEGG or MetaCyc, so a group may be only a fragment of its pathway.

- (S)-Propane-1,2-diol [extracellular space] <=> (S)-Propane-1,2-diol [cytosol]. S-Propane-1,2-diol facilitated transport, encoded by k141_178_39.
- H+ + L-Lactaldehyde + NADH <=> (S)-Propane-1,2-diol + NAD+ in the cytosol. Lacaldehyde reductase (S-propane-1,2-diol forming) (EC 1.1.1.77), encoded by k141_547_2 or k141_994_3.
- 3-Hydroxypropanal + H+ + NADPH <=> 1,3-Propanediol + NADP+ in the cytosol. 1,3-propanediol dehydrogenase, encoded by k141_114_21.
- 2-dehydro-3-deoxy-D-arabinonate <=> Glycolaldehyde + Pyruvate in the cytosol. 2-dehydro-3-deoxy-D-arabinonate Aldolase, encoded by k141_589_10.
- 2-Dehydro-3-deoxy-D-galactonate 6-phosphate <=> Glyceraldehyde 3-phosphate + Pyruvate in the cytosol. 2-dehydro-3-deoxy-6-phosphogalactonate aldolase (EC 4.1.2.21, 4.1.2.55), encoded by k141_684_16.
- Glyceraldehyde 3-phosphate + H2O => D-Glyceraldehyde + Phosphate in the cytosol. Glyceraldehyde-3-phosphate phosphatase, encoded by k141_254_6.
- D-Glyceraldehyde + H+ + NADH <=> Glycerol + NAD+ in the cytosol. Alcohol dehydrogenase (glycerol) (EC 1.1.1.21, 1.1.1.72), encoded by k141_1068_321 or k141_1090_1 or k141_114_21 or k141_318_25 or k141_463_22 or k141_519_2 or k141_728_2 or k141_898_4 or k141_993_1 or k141_994_3.
- Glycerol + NAD+ => Dihydroxyacetone + H+ + NADH in the cytosol. Glycerol dehydrogenase (EC 1.1.1.6), encoded by k141_127_3 or k141_178_17.
- Dihydroxyacetone + Phosphoenolpyruvate => Dihydroxyacetone phosphate + Pyruvate in the cytosol. Dihydroxyacetone phosphotransferase (EC 2.7.1.121), encoded by (k141_213_2 and k141_213_3) or (k141_213_2 and k141_213_3 and k141_577_1) or (k141_213_1 and k141_213_2 and k141_213_3 and k141_577_1 and k141_889_12).
- Dihydroxyacetone phosphate + H2O => Dihydroxyacetone + Phosphate in the cytosol. Alkaline phosphatase (EC 3.1.3.1, 3.1.3.2), encoded by k141_217_3 or k141_324_13.
- L-Fuculose 1-phosphate <=> Dihydroxyacetone phosphate + L-Lactaldehyde in the cytosol. L-fuculose 1-phosphate aldolase (EC 4.1.2.17), encoded by k141_1030_1 or k141_547_3 or k141_912_18.
- Glycerol 3-phosphate + NADP+ <=> Dihydroxyacetone phosphate + H+ + NADPH in the cytosol. Glycerol-3-phosphate dehydrogenase (NADP) (EC 1.1.1.94), encoded by k141_211_56 or k141_304_207 or k141_304_416.
- L-Rhamnulose 1-phosphate <=> Dihydroxyacetone phosphate + L-Lactaldehyde in the cytosol. Rhamnulose-1-phosphate aldolase (EC 4.1.2.19), encoded by k141_488_3 or k141_488_5.
- D-Tagatose 1,6-biphosphate <=> Dihydroxyacetone phosphate + Glyceraldehyde 3-phosphate in the cytosol. Tagatose-bisphosphate aldolase (EC 4.1.2.40), encoded by k141_1009_1 or (k141_1009_1 and k141_1009_8) or (k141_1009_8 and k141_463_13) or (k141_463_13 and k141_903_4) or (k141_903_3 and k141_903_4).
- H2O + L-Lactaldehyde + NAD+ => 2 H+ + L-Lactate + NADH in the cytosol. Lactaldehyde dehydrogenase (EC 1.2.1.22), encoded by k141_318_25 or k141_486_17 or k141_499_3 or k141_898_4 or k141_932_6.
- H+ + L-Lactaldehyde + NADPH => (S)-Propane-1,2-diol + NADP+ in the cytosol. Lacaldehyde reductase (S-propane-1,2-diol forming), encoded by k141_1082_7.
- Methylisocitrate <=> Pyruvate + Succinate in the cytosol. Methylisocitrate lyase (EC 4.1.3.30), encoded by k141_102_4.
- 3-Methylbutanoic acid + Succinyl-CoA <=> Isovaleryl-CoA + Succinate in the cytosol. 3-oxoacid CoA-transferase (Succinyl-CoA: 3-methylbutanoate), encoded by k141_86_1.
- FAD + Isovaleryl-CoA <=> 3-Methylbut-2-enoyl-CoA + FADH2 in the cytosol. 3-Methylbutanoyl-CoA:(acceptor) 2,3-oxidoreductase (EC 1.3.8.4, 1.3.8.7, 1.3.99.10), encoded by k141_526_5.
- Propanoyl-CoA + Succinate => Propionate (n-C3:0) + Succinyl-CoA in the cytosol. Propanoyl-CoA: succinate CoA-transferase (EC 2.8.3.1), encoded by k141_86_1.
- ATP + CoA + Propionate (n-C3:0) => ADP + Phosphate + Propanoyl-CoA in the cytosol. Acetate-CoA ligase (ADP-forming) (EC 6.2.1.13), encoded by k141_109_4.
- H2O + Oxaloacetate + Propanoyl-CoA => 2-Methylcitrate + CoA + H+ in the cytosol. 2-methylcitrate synthase (EC 2.3.3.5), encoded by k141_179_1.
- 2-Methylcitrate => Cis-2-Methylaconitate + H2O in the cytosol. 2-methylcitrate dehydratase (EC 4.2.1.79), no gene assigned.
- Cis-2-Methylaconitate + H2O <=> Methylisocitrate in the cytosol. 2-methylisocitrate dehydratase (EC 4.2.1.99), encoded by k141_569_1 or k141_6_178 or k141_938_6.
- NADP+ + Propanoyl-CoA <=> H+ + NADPH + Propenoyl-CoA in the cytosol. Propanoyl-CoA:NADP+ 2-oxidoreductase (EC 1.3.1.-, 1.3.1.84), encoded by k141_463_22.
- Phosphate + Propanoyl-CoA => CoA + Propanoyl phosphate in the cytosol. Phosphate acetyltransferase (EC 2.3.1.222, 2.3.1.8), encoded by k141_173_1 or k141_218_1 or k141_486_25 or k141_680_129.
- ADP + Propanoyl phosphate <=> ATP + Propionate (n-C3:0) in the cytosol. Propionate kinase (EC 2.7.2.15), encoded by k141_1022_11 or k141_173_2 or k141_280_4 or k141_486_20 or k141_680_128.
- Succinyl-CoA => (S)-Methylmalonyl-CoA in the cytosol. Methylmalonyl-CoA mutase, encoded by k141_495_1.
- H+ + (S)-Methylmalonyl-CoA => CO2 + Propanoyl-CoA in the cytosol. Methylmalonyl-CoA decarboxylase (EC 4.1.1.41, 4.1.1.9), encoded by k141_304_277 or k141_431_2.
- (R)-Methylmalonyl-CoA <=> (S)-Methylmalonyl-CoA in the cytosol. Methylmalonyl-CoA epimerase (EC 5.1.99.1), no gene assigned.
- Succinyl-CoA => (R)-Methylmalonyl-CoA in the cytosol. Methylmalonyl-CoA mutase (EC 5.4.99.2), encoded by k141_495_1.
- ATP + Glycerol => ADP + Glycerol 3-phosphate + H+ in the cytosol. Glycerol kinase (EC 2.7.1.30), encoded by k141_178_40 or k141_286_1 or k141_851_2.
- Glycerol 3-phosphate + H2O => Glycerol + Phosphate in the cytosol. Glycerol-3-phosphatase (EC 3.1.3.2, 3.1.3.21), encoded by k141_1049_6 or k141_173_5 or k141_444_3.
- 2-Dehydro-D-gluconate + H+ + NADH => D-Gluconate + NAD+ in the cytosol. 2-dehydro-D-gluconate reductase (NADH), encoded by k141_237_8.
- D-Gluconate + NAD+ <=> 5-Dehydro-D-gluconate + H+ + NADH in the cytosol. 5-keto-D-gluconate 5-reductase, encoded by k141_286_3 or k141_334_3.
- 5-Dehydro-D-gluconate + H+ + NADPH => D-Gluconate + NADP+ in the cytosol. 5-dehydro-D-gluconate reductase (EC 1.1.1.69), encoded by k141_286_3.
- ATP + D-Gluconate => 6-Phospho-D-gluconate + ADP + H+ in the cytosol. Gluconokinase (EC 2.7.1.12), encoded by k141_286_1 or k141_301_2 or k141_304_221 or k141_557_5.
- 6-Phospho-D-gluconate + H2O => D-Gluconate + Phosphate in the cytosol. Phosphogluconate phosphatase, encoded by k141_324_13 or k141_675_31.
- 5-Dehydro-D-gluconate + H+ + NADH <=> L-Idonate + NAD+ in the cytosol. L-idonate 5-dehydrogenase (EC 1.1.1.264, 1.1.1.366), no gene assigned.
- 2-Dehydro-D-gluconate + H+ + NADPH => D-Gluconate + NADP+ in the cytosol. 2-dehydro-D-gluconate reductase (NADPH) (EC 1.1.1.215), encoded by k141_237_8.
- 2-Hydroxyhepta-2-4-dienedioate + H2O => 2,4-Dihydroxyhept-2-enedioate in the cytosol. 2hh24dd hydratase, encoded by k141_927_5.
- 2,4-Dihydroxyhept-2-enedioate => Pyruvate + Succinic semialdehyde in the cytosol. 2,4-dihydroxyhept-2-ene-1,7-dioic acid aldolase (EC 4.1.2.52), encoded by k141_101_1.
- 3-hydroxycinnamic acid + H+ + NADH + O2 => 2,3-dihydroxicinnamic acid + H2O + NAD+ in the cytosol. 3-hydroxycinnamate hydroxylase (EC 1.14.13.127), encoded by k141_927_2.
- 2,3-dihydroxicinnamic acid + O2 => H+ + 2-hydroxy-6-ketononatrienedioate in the cytosol. 2,3-dihydroxycinnamate 1,2-dioxygenase (EC 1.13.11.16), encoded by k141_927_3.
- H2O + 2-hydroxy-6-ketononatrienedioate => Fumarate + H+ + 2-Oxopent-4-enoate in the cytosol. 2-hydroxy-6-ketononotrienedioate hydrolase (EC 3.7.1.14), encoded by k141_927_4.
- H2O + 2-Oxopent-4-enoate => 4-Hydroxy-2-oxopentanoate in the cytosol. 2-oxopent-4-enoate hydratase (EC 4.2.1.80), encoded by k141_927_5.
- 4-Hydroxy-2-oxopentanoate => Acetaldehyde + Pyruvate in the cytosol. 4-hydroxy-2-oxopentanoate aldolase (EC 4.1.2.n4, 4.1.3.39), encoded by k141_927_7.
- Acetaldehyde + H2O + NAD+ => Acetate + 2 H+ + NADH in the cytosol. Aldehyde dehydrogenase (acetaldehyde, NAD) (EC 1.2.1.3, 1.2.1.5), encoded by k141_110_2 or k141_318_25 or k141_486_17 or k141_499_3 or k141_786_2 or k141_815_1 or k141_898_4.
- Acetaldehyde + H2O + NADP+ => Acetate + 2 H+ + NADPH in the cytosol. Aldehyde dehydrogenase (acetaldehyde, NADP) (EC 1.2.1.-, 1.2.1.4, 1.2.1.5), encoded by k141_1082_7 or k141_114_15 or k141_114_21 or k141_318_25 or k141_486_17 or k141_499_3 or k141_58_13.
- 3-(3-hydroxy-phenyl)propionate + H+ + NADH + O2 => 3-(2,3-Dihydroxyphenyl)propanoate + H2O + NAD+ in the cytosol. 3-(3-hydroxy-phenyl)propionate hydroxylase (EC 1.14.13.127), encoded by k141_927_2.
- 3-(2,3-Dihydroxyphenyl)propanoate + O2 => H+ + 2-Hydroxy-6-oxonona-2,4-diene-1,9-dioate in the cytosol. 2,3-dihydroxypheylpropionate 1,2-dioxygenase (EC 1.13.11.16), encoded by k141_927_3.
- H2O + 2-Hydroxy-6-oxonona-2,4-diene-1,9-dioate => H+ + 2-Oxopent-4-enoate + Succinate in the cytosol. 2-hydroxy-6-ketonona-2,4-dienedioic acid hydrolase (EC 3.7.1.14), encoded by k141_927_4.
- 1,4-alpha-D-glucan => Maltohexaose in the cytosol. Alpha-amylase, encoded by k141_1072_3.
- Maltose + Maltohexaose => D-Glucose + Maltoheptaose in the cytosol. Amylomaltase (maltohexaose) (EC 2.4.1.25), encoded by k141_639_1.
- D-Glucose <=> D-Fructose in the cytosol. Xylose isomerase (EC 5.3.1.5), encoded by k141_1068_218 or k141_557_4.
- ATP + D-Fructose => ADP + D-Fructose 6-phosphate + H+ in the cytosol. Hexokinase (D-fructose:ATP) (EC 2.7.1.1, 2.7.1.4), encoded by k141_1103_1 or k141_211_9 or k141_423_11 or k141_463_17 or k141_529_8 or k141_718_7.
- Allulose 6-phosphate <=> D-Fructose 6-phosphate in the cytosol. Allulose 6-phosphate epimerase (EC 5.1.3.-), encoded by k141_208_15.
- D-Fructose 6-phosphate + H2O => D-Fructose + Phosphate in the cytosol. D-fructose 6-phosphate phosphatase, encoded by k141_1049_6 or k141_173_5 or k141_324_13 or k141_414_19 or k141_684_12.
- D-Mannitol 1-phosphate + NAD+ <=> D-Fructose 6-phosphate + H+ + NADH in the cytosol. Mannitol-1-phosphate 5-dehydrogenase (EC 1.1.1.17), encoded by k141_899_4.
- D-Mannose 6-phosphate <=> D-Fructose 6-phosphate in the cytosol. Mannose-6-phosphate isomerase (EC 5.3.1.8), encoded by k141_680_100 or k141_680_62 or k141_792_9 or k141_883_2.
- NAD+ + D-Sorbitol 6-phosphate <=> D-Fructose 6-phosphate + H+ + NADH in the cytosol. Sorbitol-6-phosphate dehydrogenase (EC 1.1.1.140), no gene assigned.
- H2O + Maltoheptaose => D-Glucose + Maltohexaose in the cytosol. Maltodextrin glucosidase (maltoheptaose) (EC 3.2.1.20), encoded by k141_327_4 or k141_884_5 or k141_936_2.
- H2O + Maltohexaose => D-Glucose + Maltopentaose in the cytosol. Maltodextrin glucosidase (maltohexaose) (EC 3.2.1.20), encoded by k141_327_4 or k141_884_5 or k141_936_2.
- Maltose + Maltopentaose => D-Glucose + Maltohexaose in the cytosol. Amylomaltase (maltopentaose) (EC 2.4.1.25), encoded by k141_639_1.
- Maltohexaose + Phosphate <=> D-Glucose 1-phosphate + Maltopentaose in the cytosol. Maltodextrin phosphorylase (maltohexaose) (EC 2.4.1.1), encoded by k141_619_14.
- Maltopentaose + Phosphate <=> D-Glucose 1-phosphate + Maltotetraose in the cytosol. Maltodextrin phosphorylase (maltopentaose) (EC 2.4.1.1), encoded by k141_619_14.
- Maltoheptaose + Phosphate <=> D-Glucose 1-phosphate + Maltohexaose in the cytosol. Maltodextrin phosphorylase (maltoheptaose) (EC 2.4.1.1), encoded by k141_619_14.
- D-Glucose 1-phosphate <=> D-Glucose 6-phosphate in the cytosol. Phosphoglucomutase (EC 5.4.2.2, 5.4.2.5, 5.4.2.8), encoded by k141_1068_275 or k141_1068_428 or k141_1075_5 or k141_211_52 or k141_312_15 or k141_324_13 or k141_331_12 or k141_589_7 or k141_638_1 or k141_792_10.
- Fructoselysine Phosphate + H2O <=> D-Glucose 6-phosphate + L-Lysine in the cytosol. Fructoselysine phosphate deglycase, no gene assigned.
- D-Glucose 6-phosphate + UDPglucose => H+ + Alpha,alpha'-Trehalose 6-phosphate + UDP in the cytosol. Alpha,alpha-trehalose-phosphate synthase (UDP-forming) (EC 2.4.1.15), encoded by k141_183_8.
- H2O + Alpha,alpha'-Trehalose 6-phosphate => D-Glucose 6-phosphate + D-Glucose in the cytosol. Trehalose-6-phosphate hydrolase (EC 3.2.1.122, 3.2.1.93), encoded by k141_385_18.
- H2O + Alpha,alpha'-Trehalose 6-phosphate => Phosphate + Trehalose in the cytosol. Trehalose-phosphatase (EC 3.1.3.12), encoded by k141_1022_11 or k141_1075_6 or k141_183_8 or k141_280_4.
- Trehalose <=> Maltose in the cytosol. Maltose trehalose isomerase (EC 5.4.99.16), encoded by k141_385_18 or k141_828_46.
- Maltose + Maltotriose => D-Glucose + Maltotetraose in the cytosol. Amylomaltase (maltotriose) (EC 2.4.1.25), encoded by k141_1068_372 or k141_639_1.
- Maltose + Maltotetraose => D-Glucose + Maltopentaose in the cytosol. Amylomaltase (maltotetraose) (EC 2.4.1.25), encoded by k141_639_1.
- H2O + Maltopentaose => D-Glucose + Maltotetraose in the cytosol. Maltodextrin glucosidase (maltopentaose) (EC 3.2.1.20, 3.2.1.74), encoded by k141_327_4 or k141_884_5 or k141_936_2.
- H2O + Maltotetraose => D-Glucose + Maltotriose in the cytosol. Maltodextrin glucosidase (maltotetraose), encoded by k141_327_4 or k141_884_5 or k141_936_2.
- H2O + Maltotriose => D-Glucose + Maltose in the cytosol. Maltodextrin glucosidase (maltotriose) (EC 3.2.1.20), encoded by k141_327_34 or k141_327_4 or k141_884_5 or k141_936_2.
- H2O + Trehalose => 2 D-Glucose in the cytosol. Alpha,alpha-trehalase (EC 3.2.1.28), encoded by k141_181_1 or k141_206_2.
- Phosphate + Trehalose => D-Glucose 1-phosphate + D-Glucose in the cytosol. TREP, encoded by k141_1075_6.
- Alpha-D-Galactose 1-phosphate + UDPglucose <=> D-Glucose 1-phosphate + UDPgalactose in the cytosol. UDPglucose--hexose-1-phosphate uridylyltransferase (EC 2.7.7.12), encoded by k141_589_38 or k141_735_11.
- UDPglucose <=> UDPgalactose in the cytosol. UDPglucose 4-epimerase (EC 5.1.3.2), encoded by k141_1068_249 or k141_1068_454 or k141_211_46 or k141_735_10 or k141_957_6 or k141_959_3.
- 1,4-alpha-D-glucan => Maltohexaose in the periplasm. Alpha-amylase (periplasm), encoded by k141_318_4.
- Arbutin 6-phosphate + H2O => D-Glucose 6-phosphate + Hydroquinone in the cytosol. Arbutin 6-phosphate glucohydrolase (EC 3.2.1.86), encoded by k141_357_2 or k141_518_3 or k141_783_17 or (k141_518_3 and k141_783_17).
- N-acetylmuramate 6-phosphate + H2O => N-Acetyl-D-glucosamine 6-phosphate + D-Lactate in the cytosol. N-acetylmuramate 6-phosphate hydrolase (EC 4.2.1.126), encoded by k141_713_3.
- N-Acetyl-D-glucosamine 6-phosphate + H2O => Acetate + D-Glucosamine 6-phosphate in the cytosol. N-acetylglucosamine-6-phosphate deacetylase (EC 3.5.1.25), encoded by k141_1009_3 or k141_327_38 or k141_331_1.
- D-Glucosamine 6-phosphate + H2O => D-Fructose 6-phosphate + Ammonium in the cytosol. Glucosamine-6-phosphate deaminase (EC 3.5.99.6), encoded by k141_129_3 or k141_331_2.
- N-Acetyl-D-mannosamine 6-phosphate <=> N-Acetyl-D-glucosamine 6-phosphate in the cytosol. N-acetylmannosamine 6-phosphate epimerase (EC 5.1.3.9), encoded by k141_917_2.
- N-Acetylneuraminate => N-Acetyl-D-mannosamine + Pyruvate in the cytosol. N-Acetylneuraminate lyase (EC 4.1.3.3), encoded by k141_184_3.
- N-Acetyl-D-mannosamine + ATP => N-Acetyl-D-mannosamine 6-phosphate + ADP + H+ in the cytosol. N-acetyl-D-mannosamine kinase (EC 2.7.1.60), encoded by k141_1068_207 or k141_1068_503 or k141_917_3.
- Adenosine + H2O => Adenine + D-Ribose in the cytosol. Adenosine hydrolase (EC 3.2.2.1, 3.2.2.7, 3.2.2.8), encoded by k141_358_8 or k141_558_1.
- ATP + D-Ribose => ADP + H+ + Alpha-D-Ribose 5-phosphate in the cytosol. Ribokinase (EC 2.7.1.15), encoded by k141_635_18 or k141_84_4 or k141_912_80.
- Alpha-D-Ribose 1-phosphate <=> Alpha-D-Ribose 5-phosphate in the cytosol. Phosphopentomutase (EC 5.4.2.2, 5.4.2.7), encoded by k141_1068_428 or k141_589_7 or k141_638_1 or k141_792_10 or k141_934_1 or k141_949_26.
- H2O + Alpha-D-Ribose 5-phosphate => Phosphate + D-Ribose in the cytosol. Ribose 5-phosphate phosphatase, encoded by k141_1049_6 or k141_173_5 or k141_324_13 or k141_444_3 or k141_684_12.
- Butanol + NAD+ <=> Butanal + H+ + NADH in the cytosol. Alcohol dehydrogenase (butanol) (EC 1.1.1.-), encoded by k141_1068_321 or k141_728_2.
- Butanal + H2O + NAD+ => Butyrate (n-C4:0) + 2 H+ + NADH in the cytosol. Aldehyde dehydrogenase (butanal, NAD), encoded by k141_499_3.
- Acetyl-CoA + Butyrate (n-C4:0) => Acetate + Butanoyl-CoA in the cytosol. Acetyl-CoA:butyrate-CoA transferase (EC 2.8.3.8), encoded by k141_126_4 and k141_126_5.
- H2O + NAD+ + Phenylacetaldehyde <=> 2 H+ + NADH + Phenylacetic acid in the cytosol. Aldehyde dehydrogenase (phenylacetaldehyde, NAD) (EC 1.2.1.39, 1.2.1.5), encoded by k141_318_25 or k141_486_17 or k141_499_3 or k141_861_1.
- H2O + NADP+ + Propanal => 2 H+ + NADPH + Propionate (n-C3:0) in the cytosol. Aldehyde dehydrogenase (propanal, NADP), encoded by k141_1082_7 or k141_114_21 or k141_318_25.
- D-Allose + ATP => ADP + D-Allose 6-phosphate + H+ in the cytosol. Allose kinase (EC 2.7.1.55), encoded by k141_847_8.
- D-Allose 6-phosphate <=> Allulose 6-phosphate in the cytosol. Allose 6-phosphate isomerase (EC 5.3.1.6), encoded by k141_208_9.
- Allantoate + 2 H2O + 2 H+ => CO2 + 2 Ammonium + (-)-Ureidoglycolate in the cytosol. Allantoate amidohydrolase (EC 3.5.3.9), encoded by k141_1038_1 or k141_1038_2.
- D-Altronate => 2-Dehydro-3-deoxy-D-gluconate + H2O in the cytosol. Altronate hydrolase (EC 4.2.1.7), encoded by k141_896_3.
- 2-Dehydro-3-deoxy-D-gluconate + ATP => 2-Dehydro-3-deoxy-D-gluconate 6-phosphate + ADP + H+ in the cytosol. 2-dehydro-3-deoxygluconokinase (EC 2.7.1.178, 2.7.1.45), encoded by k141_718_7 or k141_742_4 or k141_84_4.
- D Arabinose <=> D-Ribulose in the cytosol. L-fucose isomerase (EC 5.3.1.3), encoded by k141_547_5 or k141_851_1.
- L-Arabinose <=> L-Ribulose in the cytosol. L-arabinose isomerase (EC 5.3.1.4, 5.3.1.5), encoded by k141_73_2.
- ATP + L-Ribulose => ADP + H+ + L-Ribulose 5-phosphate in the cytosol. L-ribulokinase (L-ribulose) (EC 2.7.1.16), encoded by k141_149_1 or k141_851_2 or k141_912_19.
- L-Ribulose 5-phosphate <=> D-Xylulose 5-phosphate in the cytosol. L-ribulose-phosphate 4-epimerase (EC 5.1.3.4), encoded by k141_318_16 or k141_359_4 or k141_73_3 or k141_934_7.
- L-ascorbate-6-phosphate + H2O => 3-keto-L-gulonate-6-phosphate + H+ in the cytosol. L-ascorbate 6-phosphate lactonase (EC 3.1.1.-), encoded by k141_282_14.
- 3-keto-L-gulonate-6-phosphate + H+ => CO2 + L-Xylulose 5-phosphate in the cytosol. 3-keto-L-gulonate 6-phosphate decarboxylase (EC 4.1.1.85), encoded by k141_318_14 or k141_359_2.
- L-Xylulose 5-phosphate => L-Ribulose 5-phosphate in the cytosol. L-xylulose 5-phosphate 3-epimerase (EC 5.-.-.-, 5.1.3.22), encoded by k141_318_15 or k141_359_3.
- 6-Phospho-beta-D-glucosyl-(1,4)-D-glucose + H2O => D-Glucose 6-phosphate + D-Glucose in the cytosol. 6-phospho-beta-glucosidase, encoded by k141_357_2 or k141_518_3 or k141_783_17.
- Cyclic diguanosine monophosphate + H2O => 5-Phosphoguanylyl(3->5)guanosine + H+ in the cytosol. 3,5-cyclic-nucleotide phosphodiesterase, encoded by k141_1026_6 or k141_247_3 or k141_409_4 or k141_514_5 or k141_56_3 or k141_581_3 or k141_718_10 or k141_718_6 or k141_722_5.
- Trans-Cinnamate + H+ + NADH + O2 => Cis-3-(3-carboxyethenyl)-3,5-cyclohexadiene-1,2-diol + NAD+ in the cytosol. Cinnamate dioxygenase (EC 1.14.12.19), encoded by k141_342_1 and k141_342_3 and k141_379_2 and k141_379_3.
- Cis-3-(3-carboxyethenyl)-3,5-cyclohexadiene-1,2-diol + NAD+ => 2,3-dihydroxicinnamic acid + H+ + NADH in the cytosol. 2,3-dihydroxycinnamate dehydrogenase (EC 1.3.1.87), encoded by k141_342_2.
- Cytidine + H2O => Cytosine + D-Ribose in the cytosol. Cytidine hydrolase (EC 3.2.2.3, 3.2.2.8), encoded by k141_358_8 or k141_558_1 or k141_604_1.
- 2,3-diaminopropionate + H2O + H+ => 2 Ammonium + Pyruvate in the cytosol. 2,3-diaminopropionate amonnia lyase (EC 4.3.1.15), no gene assigned.
- Diacetylchitobiose-6-phosphate + H2O => N-Acetyl-D-glucosamine 6-phosphate + N-Acetyl-D-glucosamine in the cytosol. Diacetylchitobiose-6-phosphate hydrolase, encoded by k141_518_3.
- 2,5-diketo-D-gluconate + H+ + NADPH => 2-Dehydro-L-gulonate + NADP+ in the cytosol. 2,5-diketo-D-gluconate reductase, encoded by k141_1007_2 or k141_114_22 or k141_6_289.
- 2-Dehydro-L-gulonate + H+ + NADH => D-Gluconate + NAD+ in the cytosol. 2-Dehydro-L-gulonate reductase to gluconate (NADH), encoded by k141_237_8.
- 2-Dehydro-L-gulonate + H+ + NADPH => D-Gluconate + NADP+ in the cytosol. 2-Dehydro-L-gulonate reductase to gluconate (NADPH), encoded by k141_237_8.
- 2-Dehydro-L-gulonate + H+ + NADH => L-Idonate + NAD+ in the cytosol. 2-dehydro-L-gulonate reductase (NADH), encoded by k141_237_8.
- 2-Dehydro-L-gulonate + H+ + NADPH => L-Idonate + NADP+ in the cytosol. 2-dehydro-L-gulonate reductase (NADPH), encoded by k141_237_8.
- 2,5-diketo-D-gluconate + H+ + NADH => 5-Dehydro-D-gluconate + NAD+ in the cytosol. 2,5-diketo-D-gluconate reductase (NADH), encoded by k141_237_8.
- 2,5-diketo-D-gluconate + H+ + NADPH => 5-Dehydro-D-gluconate + NADP+ in the cytosol. 2,5-diketo-D-gluconate reductase (NADPH) (EC 1.1.1.215), encoded by k141_237_8.
- ATP + Deoxyribose => 2-Deoxy-D-ribose 5-phosphate + ADP + H+ in the cytosol. Deoxyribokinase (EC 2.7.1.15), encoded by k141_635_18 or k141_84_4 or k141_912_80.
- 2-Deoxy-D-ribose 5-phosphate => Acetaldehyde + Glyceraldehyde 3-phosphate in the cytosol. Deoxyribose-phosphate aldolase (EC 4.1.2.4), encoded by k141_949_24.
- 2-Deoxy-D-ribose 1-phosphate <=> 2-Deoxy-D-ribose 5-phosphate in the cytosol. Phosphopentomutase 2 (deoxyribose) (EC 5.4.2.7), encoded by k141_949_26.
- D-tartrate => H2O + Oxaloacetate in the cytosol. D(-)-tartrate dehydratase (EC 4.2.1.81), encoded by k141_883_1 or k141_933_5.
- D-Fructose 1-phosphate + H2O => D-Fructose + Phosphate in the cytosol. D-fructose 1-phosphate phosphatase, encoded by k141_1049_6 or k141_173_5 or k141_324_13 or k141_684_12.
- L-Fucose <=> L-fuculose in the cytosol. L-fucose isomerase (EC 5.3.1.3), encoded by k141_547_5 or k141_851_1.
- ATP + L-fuculose => ADP + L-Fuculose 1-phosphate + H+ in the cytosol. L-fuculokinase (EC 2.7.1.51), encoded by k141_851_2.
- H2O + Sucrose 6-phosphate => D-Fructose + D-Glucose 6-phosphate in the cytosol. Beta-fructofuranosidase (EC 3.2.1.26), encoded by k141_6_297.
- ATP + D-Fructose 1-phosphate => ADP + D-Fructose 1,6-bisphosphate + H+ in the cytosol. Fructose-1-phosphate kinase (EC 2.7.1.56), encoded by k141_328_1.
- Psicoselysine <=> Fructoselysine in the cytosol. Fructoselysine 3-epimerase, no gene assigned.
- ATP + Fructoselysine => ADP + Fructoselysine Phosphate + H+ in the cytosol. Fructoselysine Kinase, no gene assigned.
- Glycerol 2-phosphate + H2O => Glycerol + Phosphate in the cytosol. Glycerol-2-phosphate phosphatase (EC 3.1.3.19), encoded by k141_551_4.
- Glycerol 2-phosphate + H2O => Glycerol + Phosphate in the periplasm. Glycerol 2-phosphate phosphatase (periplasmic) (EC 3.1.3.19), encoded by k141_163_17 or k141_217_3.
- D-Galactarate => 5-Dehydro-4-deoxy-D-glucarate + H2O in the cytosol. Galactarate dehydratase (EC 4.2.1.42), encoded by k141_1022_1 or k141_178_2.
- 5-Dehydro-4-deoxy-D-glucarate => 2-Hydroxy-3-oxopropanoate + Pyruvate in the cytosol. 5-dehydro-4-deoxyglucarate aldolase (EC 4.1.2.20), encoded by k141_1022_3.
- Hydroxypyruvate <=> 2-Hydroxy-3-oxopropanoate in the cytosol. Hydroxypyruvate isomerase (EC 5.3.1.22), encoded by k141_1030_2 or k141_58_22.
- 2-Hydroxy-3-oxopropanoate + H+ + NADH <=> (R)-Glycerate + NAD+ in the cytosol. Tartronate semialdehyde reductase (EC 1.1.1.60), encoded by k141_1022_4 or k141_58_23.
- L-Galactonate + NAD+ => H+ + NADH + D-Tagaturonate in the cytosol. L-galactonate oxidoreductase (EC 1.1.1.), encoded by k141_949_1.
- D-Galacturonate <=> D-Tagaturonate in the cytosol. Glucuronate isomerase (D-galacturonate) (EC 5.3.1.12), encoded by k141_896_4.
- D-Altronate + NAD+ <=> H+ + NADH + D-Tagaturonate in the cytosol. Tagaturonate reductase (EC 1.1.1.58), encoded by k141_285_8.
- D-Galactonate => 2-Dehydro-3-deoxy-D-galactonate + H2O in the cytosol. Galactonate dehydratase (EC 4.2.1.140, 4.2.1.6), encoded by k141_684_17.
- 2-Dehydro-3-deoxy-D-galactonate + ATP => 2-Dehydro-3-deoxy-D-galactonate 6-phosphate + ADP + H+ in the cytosol. 2-dehydro-3-deoxygalactonokinase (EC 2.7.1.178, 2.7.1.58), encoded by k141_684_15.
- Beta D-Galactose => D-Galactose in the periplasm. Aldose-1-epimerase (EC 5.1.3.3), encoded by k141_735_13.
- H2O + Melibiose => D-Galactose + D-Glucose in the cytosol. A-galactosidase (melibiose) (EC 3.2.1.22), encoded by k141_1019_21 or k141_327_9 or k141_884_5 or k141_936_2.
- ATP + D-Galactose <=> ADP + Alpha-D-Galactose 1-phosphate + H+ in the cytosol. Galactokinase (EC 2.7.1.6), encoded by k141_589_37 or k141_735_12 or k141_957_2.
- D-Glucarate => 5-Dehydro-4-deoxy-D-glucarate + H2O in the cytosol. Glucarate dehydratase (EC 4.2.1.40), encoded by k141_197_1 or k141_197_2.
- Galactitol 1-phosphate + NAD+ <=> H+ + NADH + D-Tagatose 6-phosphate in the cytosol. Galactitol-1-phosphate dehydrogenase (EC 1.1.1.251), encoded by k141_163_22 or k141_211_48 or k141_471_5 or k141_491_4.
- ATP + D-Tagatose 6-phosphate => ADP + H+ + D-Tagatose 1,6-biphosphate in the cytosol. Phosphofructokinase (EC 2.7.1.11, 2.7.1.144, 2.7.1.56), encoded by k141_178_50 or k141_781_3 or k141_903_4.
- 3-Phosphohydroxypyruvate + H2O => Hydroxypyruvate + Phosphate in the cytosol. 3-phosphohydroxypyruvate phosphatase, encoded by k141_277_16.
- H+ + Hydroxypyruvate + NADH => (R)-Glycerate + NAD+ in the cytosol. Hydroxypyruvate reductase (NADH) (EC 1.1.1.26, 1.1.1.29, 1.1.1.81), encoded by k141_207_2 or k141_237_8 or k141_477_9 or k141_52_3 or k141_6_238 or k141_6_243.
- H+ + Hydroxypyruvate + NADPH => (R)-Glycerate + NADP+ in the cytosol. Hydroxypyruvate reductase (NADPH) (EC 1.1.1.79, 1.1.1.81), encoded by k141_237_8 or k141_52_3 or k141_6_238.
- Myo-Inositol + O2 <=> D-Glucuronate + H2O + H+ in the cytosol. Myo-Inositol:oxygen oxidoreductase (EC 1.13.99.1), encoded by k141_1092_3.
- D-Glucuronate <=> D-Fructuronate in the cytosol. Glucuronate isomerase (D-glucuronate) (EC 5.3.1.12), encoded by k141_896_4.
- D-Mannonate + NAD+ <=> D-Fructuronate + H+ + NADH in the cytosol. Mannonate oxidoreductase (EC 1.1.1.57), encoded by k141_337_3 or k141_783_2.
- H2O + Lactose => D-Galactose + D-Glucose in the cytosol. B-galactosidase (EC 3.2.1.108, 3.2.1.23), encoded by k141_284_2 or k141_300_1 or k141_327_39 or k141_850_24 or k141_863_1.
- H2O + Lactose => D-Galactose + D-Glucose in the periplasm. B-galactosidase (EC 3.2.1.108, 3.2.1.23), encoded by k141_300_1 or k141_850_35.
- L-Lyxose => L-Xylulose in the cytosol. Lyxose isomerase (EC 5.3.1.-), encoded by k141_488_4.
- ATP + L-Xylulose => ADP + H+ + L-Xylulose 5-phosphate in the cytosol. L-xylulokinase (EC 2.7.1.53), encoded by k141_149_1 or k141_318_13.
- D-Malate + NAD+ => CO2 + NADH + Pyruvate in the cytosol. Malate decarboxylating oxidoreductase (decarboxylating) (EC 1.1.1.83), encoded by k141_589_46 or k141_620_1.
- H2O + 2(alpha-D-Mannosyl-6-phosphate)-D-glycerate => (R)-Glycerate + D-Mannose 6-phosphate in the cytosol. 2-O-alpha-mannosyl-6-phosphate-D-glycerate hydrolase (EC 3.2.1.170), no gene assigned.
- H2O + D-Mannose 6-phosphate => D-Mannose + Phosphate in the cytosol. Mannose 6-phosphate phosphatase, encoded by k141_1049_6 or k141_254_6 or k141_414_19 or k141_684_12.
- ATP + D-Mannose => ADP + H+ + D-Mannose 6-phosphate in the cytosol. Hexokinase (D-mannose:ATP) (EC 2.7.1.1, 2.7.1.7), encoded by k141_211_9 or k141_360_2.
- D-Mannose 1-phosphate <=> D-Mannose 6-phosphate in the cytosol. Phosphomannomutase (EC 5.4.2.8), encoded by k141_1068_428 or k141_589_7 or k141_638_1 or k141_680_100 or k141_792_10.
- H2O + 1-O-methyl-Beta-D-glucuronate => D-Glucuronate + Methanol in the cytosol. 1-O-Methyl-Beta-D-glucuronidase, encoded by k141_711_3.
- Methanol + NAD+ <=> Formaldehyde + H+ + NADH in the cytosol. Alcohol dehydrogenase (methanol) (EC 1.1.1.244), encoded by k141_254_1 or k141_728_2 or k141_994_3.
- D-Mannonate => 2-Dehydro-3-deoxy-D-gluconate + H2O in the cytosol. D-mannonate hydrolyase (EC 4.2.1.8), encoded by k141_337_4.
- 2-Oxobutanoate + CoA => Formate + Propanoyl-CoA in the cytosol. 2-Oxobutanoate formate lyase (EC 2.3.1.54), encoded by k141_1022_12 or k141_161_3 or k141_486_14 or (k141_1022_12 and k141_874_2) or (k141_178_12 and k141_486_13) or (k141_486_13 and k141_486_14) or (k141_1022_12 and k141_161_3 and k141_874_2).
- Formyl-CoA(4-) + Oxalate <=> Formate + Oxalyl-CoA in the cytosol. Formyl-CoA Transferase (EC 2.8.3.16), encoded by k141_1083_2.
- H+ + Oxalyl-CoA => CO2 + Formyl-CoA(4-) in the cytosol. Oxalyl-CoA decarboxylase (EC 4.1.1.8), encoded by k141_1083_1.
- H+ + NADPH + O2 + Phenylacetyl-CoA => H2O + NADP+ + Ring 1,2-epoxyphenylacetyl-CoA in the cytosol. Ring 1,2-phenylacetyl-CoA epoxidase (NADPH), encoded by k141_446_2.
- Ring 1,2-epoxyphenylacetyl-CoA <=> 2-oxepin-2(3H)-ylideneacetyl-CoA in the cytosol. Ring 1,2-epoxyphenylacetyl-CoA isomerase (oxepin-CoA forming), encoded by k141_766_2.
- 2-oxepin-2(3H)-ylideneacetyl-CoA + 2 H2O + NADP+ => 3-oxo-5,6-dehydrosuberyl-CoA + 2 H+ + NADPH in the cytosol. Oxepin-CoA hydrolase/ 3-oxo-5,6-dehydrosuberyl-CoA semialdehyde dehydrogenase (NADP+), no gene assigned.
- 3-oxo-5,6-dehydrosuberyl-CoA + CoA => 2,3-dehydroadipyl-CoA + Acetyl-CoA in the cytosol. 3-oxo-5,6-dehydrosuberyl-CoA thiolase (EC 2.3.1.223), encoded by k141_885_6 or (k141_766_2 and k141_885_6).
- 2,3-dehydroadipyl-CoA + H2O <=> (3S)-3-Hydroxyadipyl-CoA in the cytosol. 2,3-dehydroadipyl-CoA hydratase (EC 4.2.1.17), encoded by k141_268_4 or k141_526_8 or k141_885_5.
- Acetoacetate + Acetyl-CoA => Acetoacetyl-CoA + Acetate in the cytosol. Acetyl-CoA:acetoacetyl-CoA transferase (EC 2.8.3.8, 2.8.3.9), encoded by k141_923_3 or (k141_126_4 and k141_126_5).
- Acetyl-CoA + Hexanoate (n-C6:0) => Acetate + Hexanoyl-CoA (n-C6:0CoA) in the cytosol. Acetyl-CoA:hexanoate-CoA transferase (EC 2.8.3.8), encoded by k141_126_4 and k141_126_5.
- 2-Phosphoglycolate + H2O => Glycolate + Phosphate in the cytosol. Phosphoglycolate phosphatase (EC 3.1.3.18), encoded by k141_312_15 or k141_828_26 or k141_934_6.
- Glycolate + Ubiquinone-8 => Glyoxylate + Ubiquinol-8 in the cytosol. Glycolate oxidase, encoded by k141_131_5 or (k141_131_3 and k141_131_4 and k141_131_5).
- Glycolate + Menaquinone 8 => Glyoxylate + Menaquinol 8 in the cytosol. Glycolate oxidase, encoded by k141_131_5 or (k141_131_3 and k141_131_4 and k141_131_5).
- 2-Demethylmenaquinone 8 + Glycolate => 2-Demethylmenaquinol 8 + Glyoxylate in the cytosol. Glycolate oxidase, encoded by k141_131_5 or (k141_131_3 and k141_131_4 and k141_131_5).
- 6 H2O + Myo-Inositol hexakisphosphate => Myo-Inositol + 6 Phosphate in the periplasm. Phytase (periplasm), encoded by k141_465_1.
- H+ + D-Lactaldehyde + NADPH => (R)-Propane-1,2-diol + NADP+ in the cytosol. Propane-1,2-diol:NADP+ 1-oxidoreductase (EC 1.1.1), encoded by k141_1082_7 or k141_114_22.
- H+ + NADH + O2 + Phenylpropanoate => Cis-3-(3-carboxyethyl)-3,5-cyclohexadiene-1,2-diol + NAD+ in the cytosol. Phenylpropanoate Dioxygenase (EC 1.14.12.19), encoded by k141_342_1 and k141_342_3 and k141_379_2 and k141_379_3.
- Cis-3-(3-carboxyethyl)-3,5-cyclohexadiene-1,2-diol + NAD+ => 3-(2,3-Dihydroxyphenyl)propanoate + H+ + NADH in the cytosol. 2,3-dihydroxyphenylpropionate dehydrogenase (EC 1.3.1.87), encoded by k141_342_2.
- H2O + Alpha-D-Ribose 5-phosphate => Phosphate + D-Ribose in the periplasm. Ribose 5-phosphate phosphatase, encoded by k141_163_17 or k141_217_3.
- L-Rhamnose <=> L-Rhamnulose in the cytosol. L-rhamnose isomerase (EC 5.3.1.14), encoded by k141_488_4.
- ATP + L-Rhamnulose => ADP + H+ + L-Rhamnulose 1-phosphate in the cytosol. Rhamnulokinase (EC 2.7.1.5), encoded by k141_488_5.
- H2O + D-Ribulose 5-phosphate => Phosphate + D-Ribulose in the cytosol. Ribulose-5-Phosphate Phosphatase, encoded by k141_173_5.
- H2O + Sucrose => D-Fructose + D-Glucose in the cytosol. Sucrose hydrolyzing enzyme (EC 2.4.1.10, 2.4.1.4, 2.4.1.9, 3.2.1.10, 3.2.1.20, 3.2.1.26, 3.2.1.48), encoded by k141_327_4 or k141_6_297.
- ATP + D-Tagatose-1-phosphate => ADP + 3 H+ + D-Tagatose 1,6-biphosphate in the cytosol. D Tagatose 1 phosphate kinase, encoded by k141_781_3.
- L-tartrate => H2O + Oxaloacetate in the cytosol. L(+)-tartrate dehydratase (EC 4.2.1.32), encoded by k141_1060_2.
- 2-Oxoglutarate + O2 + Taurine => Aminoacetaldehyde + CO2 + H+ + Sulfite + Succinate in the cytosol. Taurine dioxygenase (EC 1.14.11.17), encoded by k141_497_11.
- H2O + Trehalose => 2 D-Glucose in the periplasm. Alpha,alpha-trehalase (periplasm) (EC 3.2.1.28), encoded by k141_181_1.
- H2O + UDP-N-acetyl-D-galactosamine => N-Acetyl-D-galactosamine 1-phosphate + 2 H+ + UMP in the periplasm. UDP-N-acetyl-D-galactosamine pyrophosphohydrolase (periplasm) (EC 3.6.1.45), encoded by k141_307_4.
- N-Acetyl-D-galactosamine 1-phosphate + H2O => N-Acetyl-D-galactosamine + Phosphate in the periplasm. N-acetyl-D-galactosamine 1-phosphatase (periplasm) (EC 3.1.3.10), no gene assigned.
- H2O + UDP-N-acetyl-D-glucosamine => N-Acetyl-D-glucosamine 1-phosphate + 2 H+ + UMP in the periplasm. UDP-N-acetyl-D-glucosamine pyrophosphohydrolase (periplasm) (EC 3.6.1.45), encoded by k141_307_4.
- H2O + UDPgalactose => Alpha-D-Galactose 1-phosphate + 2 H+ + UMP in the periplasm. UDPgalactose pyrophosphohydrolase (EC 3.6.1.45), encoded by k141_307_4.
- Alpha-D-Galactose 1-phosphate + H2O => D-Galactose + Phosphate in the periplasm. D-galactose 1-phosphatase (EC 3.1.3.94), encoded by k141_1059_4.
- H2O + UDPglucose => D-Glucose 1-phosphate + 2 H+ + UMP in the periplasm. UDPglucose pyrophosphohydrolase (EC 3.6.1.45, 3.6.1.8, 3.6.1.9), encoded by k141_307_4.
- H2O + UDP-D-glucuronate => D-Glucuronate 1-phosphate + 2 H+ + UMP in the periplasm. UDP-D-glucuronate pyrophosphohydrolase (periplasm), encoded by k141_307_4.
- H2O + Uridine => D-Ribose + Uracil in the cytosol. Uridine hydrolase (EC 3.2.2.3), encoded by k141_358_8 or k141_558_1 or k141_604_1.
- FAD + Pentanoyl-CoA <=> FADH2 + Pent-2-enoyl-CoA in the cytosol. Acyl-CoA dehydrogenase (pentanoyl-CoA), encoded by k141_1007_13 or k141_526_5.
- D-Xylose <=> D-Xylulose in the cytosol. Xylose isomerase (EC 5.3.1.5), encoded by k141_1068_218 or k141_557_4.
- ATP + D-Xylulose => ADP + H+ + D-Xylulose 5-phosphate in the cytosol. Xylulokinase (EC 2.7.1.17), encoded by k141_149_1 or k141_557_5 or k141_912_19.
- Gamma-glutamyl-gamma-butyraldehyde + H2O + NADP+ <=> Gamma-glutamyl-gamma aminobutyric acid + 2 H+ + NADPH in the cytosol. Gamma-glutamyl-gamma aminobutyric acid dehydrogenase (EC 1.2.1.-), encoded by k141_499_3.
- Gamma-glutamyl-gamma aminobutyric acid + H2O => 4-Aminobutanoate + L-Glutamate in the cytosol. Gamma-glutamyl-gamma-aminobutyric acid hydrolase (EC 3.5.1.94), encoded by k141_499_1 or k141_940_1.
- ATP + L-Glutamate + Putrescine => ADP + Gamma-glutamyl-putrescine + H+ + Phosphate in the cytosol. Gamma glutamyl putrescine synthase (EC 6.3.1.11), encoded by k141_940_2.
- Gamma-glutamyl-putrescine + H2O + O2 => Gamma-glutamyl-gamma-butyraldehyde + Hydrogen peroxide + Ammonium in the cytosol. Gamma glutamyl putrescine oxidase, encoded by k141_296_1.

Genes: k141_178_39, k141_114_21, k141_589_10, k141_237_8, k141_927_5, k141_927_2, k141_286_3, k141_334_3, k141_1072_3, k141_318_4, k141_357_2, k141_518_3, k141_783_17, k141_923_3, k141_126_4, k141_126_5, k141_109_4, k141_713_3, k141_184_3, k141_358_8, k141_558_1, k141_1009_3, k141_327_38, k141_331_1, k141_254_1, k141_728_2, k141_994_3, k141_1068_321, k141_1090_1, k141_318_25, k141_463_22, k141_519_2, k141_898_4, k141_993_1, k141_486_17, k141_499_3, k141_861_1, k141_110_2, k141_786_2, k141_815_1, k141_1082_7, k141_114_15, k141_58_13, k141_217_3, k141_324_13, k141_847_8, k141_208_9, k141_1038_1, k141_1038_2, k141_208_15, k141_896_3, k141_1068_372, k141_639_1, k141_917_2, k141_1068_207, k141_1068_503, k141_917_3, k141_547_5, k141_851_1, k141_73_2, k141_282_14, k141_1026_6, k141_247_3, k141_409_4, k141_514_5, k141_56_3, k141_581_3, k141_718_10, k141_718_6, k141_722_5, k141_342_1, k141_342_3, k141_379_2, k141_379_3, k141_604_1, k141_684_15, k141_718_7, k141_742_4, k141_84_4, k141_684_16, k141_268_4, k141_526_8, k141_885_5, k141_213_2, k141_213_3, k141_577_1, k141_213_1, k141_889_12, k141_342_2, k141_927_3, k141_101_1, k141_1007_2, k141_114_22, k141_6_289, k141_635_18, k141_912_80, k141_949_24, k141_883_1, k141_933_5, k141_1049_6, k141_173_5, k141_684_12, k141_414_19, k141_851_2, k141_1030_1, k141_547_3, k141_912_18, k141_6_297, k141_1083_2, k141_328_1, k141_551_4, k141_163_17, k141_211_56, k141_304_207, k141_304_416, k141_444_3, k141_129_3, k141_331_2, k141_1059_4, k141_1022_1, k141_178_2, k141_949_1, k141_684_17, k141_589_37, k141_735_12, k141_957_2, k141_735_13, k141_1019_21, k141_327_9, k141_884_5, k141_936_2, k141_254_6, k141_499_1, k141_940_1, k141_296_1, k141_940_2, k141_1022_3, k141_197_1, k141_197_2, k141_163_22, k141_211_48, k141_471_5, k141_491_4, k141_127_3, k141_178_17, k141_131_5, k141_131_3, k141_131_4, k141_178_40, k141_286_1, k141_301_2, k141_304_221, k141_557_5, k141_675_31, k141_896_4, k141_211_9, k141_360_2, k141_1103_1, k141_423_11, k141_463_17, k141_529_8, k141_927_4, k141_927_7, k141_1030_2, k141_58_22, k141_277_16, k141_207_2, k141_477_9, k141_52_3, k141_6_238, k141_6_243, k141_1092_3, k141_318_14, k141_359_2, k141_284_2, k141_300_1, k141_327_39, k141_850_24, k141_863_1, k141_850_35, k141_932_6, k141_547_2, k141_488_4, k141_899_4, k141_589_46, k141_620_1, k141_680_100, k141_680_62, k141_792_9, k141_883_2, k141_337_3, k141_783_2, k141_526_5, k141_102_4, k141_179_1, k141_711_3, k141_569_1, k141_6_178, k141_938_6, k141_327_34, k141_327_4, k141_619_14, k141_304_277, k141_431_2, k141_495_1, k141_337_4, k141_385_18, k141_828_46, k141_1022_12, k141_161_3, k141_486_14, k141_874_2, k141_178_12, k141_486_13, k141_86_1, k141_1083_1, k141_885_6, k141_766_2, k141_446_2, k141_178_50, k141_781_3, k141_903_4, k141_312_15, k141_828_26, k141_934_6, k141_1068_275, k141_1068_428, k141_1075_5, k141_211_52, k141_331_12, k141_589_7, k141_638_1, k141_792_10, k141_465_1, k141_1022_11, k141_173_2, k141_280_4, k141_486_20, k141_680_128, k141_934_1, k141_949_26, k141_173_1, k141_218_1, k141_486_25, k141_680_129, k141_149_1, k141_912_19, k141_318_16, k141_359_4, k141_73_3, k141_934_7, k141_488_5, k141_488_3, k141_285_8, k141_1060_2, k141_497_11, k141_1009_1, k141_1009_8, k141_463_13, k141_903_3, k141_1075_6, k141_183_8, k141_181_1, k141_206_2, k141_1022_4, k141_58_23, k141_307_4, k141_1068_249, k141_1068_454, k141_211_46, k141_735_10, k141_957_6, k141_959_3, k141_589_38, k141_735_11, k141_1007_13, k141_318_15, k141_359_3, k141_1068_218, k141_557_4, k141_318_13

Subsystem: Alternate Carbon Metabolism